Cardiolipin Biosynthesis CL(16:0/16:0/20:3(5Z,8Z,11Z)/20:3(8Z,11Z,14Z)) (SMP0083448, PW084466)

Organism: Caenorhabditis elegans
Category: Metabolite Pathway / Metabolic

Reactions and transport
1. NADH + Dihydroxyacetone phosphate + Hydrogen Ion => NAD + Glycerol 3-phosphate; catalysed by Glycerol-3-phosphate dehydrogenase [NAD(+)], cytoplasmic (gpdh-2)
2. Palmityl-CoA + Glycerol 3-phosphate => Coenzyme A + LPA(16:0/0:0); catalysed by Probable glycerol-3-phosphate acyltransferase, mitochondrial (acl-6)
3. Palmityl-CoA + LPA(16:0/0:0) => Coenzyme A + PA(16:0/16:0); catalysed by Putative 1-acyl-sn-glycerol-3-phosphate acyltransferase acl-1 (acl-1)
4. Transport: PA(16:0/16:0) [Mitochondrial Outer Membrane] => PA(16:0/16:0) [Mitochondrial Inner Membrane]
5. Cytidine triphosphate + PA(16:0/16:0) => Pyrophosphate + CDP-DG(16:0/16:0); catalysed by Phosphatidate cytidylyltransferase (cdgs-1); EC 2.7.7.41
6. Glycerol 3-phosphate + CDP-DG(16:0/16:0) => Cytidine monophosphate + PGP(16:0/16:0); catalysed by CDP-diacylglycerol--glycerol-3-phosphate 3-phosphatidyltransferase (pgs-1); EC 2.7.8.5
7. Water + PGP(16:0/16:0) => PG(16:0/16:0) + Phosphate; catalysed by Uncharacterized protein (F13D11.3)
8. PG(16:0/16:0) + CDP-DG(20:3(5Z,8Z,11Z)/20:3(8Z,11Z,14Z)) => Cytidine monophosphate + CL(16:0/16:0/20:3(5Z,8Z,11Z)/20:3(8Z,11Z,14Z)); catalysed by Probable cardiolipin synthase (CMP-forming) (crls-1)

Linked pathways
Glycolysis via Dihydroxyacetone phosphate

Proteins
Probable glycerol-3-phosphate dehydrogenase 2 (gpdh-2, P34517); Probable cardiolipin synthase (CMP-forming) (crls-1, O01916); Uncharacterized protein (F13D11.3, Q19388); CDP-diacylglycerol--glycerol-3-phosphate 3-phosphatidyltransferase (pgs-1, Q9BL79); Phosphatidate cytidylyltransferase (cdgs-1, P53439); Putative 1-acyl-sn-glycerol-3-phosphate acyltransferase acl-1 (acl-1, Q93841); Probable glycerol-3-phosphate acyltransferase, mitochondrial (acl-6, Q22949)

Metabolites
CDP-DG(16:0/16:0); CDP-DG(20:3(5Z,8Z,11Z)/20:3(8Z,11Z,14Z)); CL(16:0/16:0/20:3(5Z,8Z,11Z)/20:3(8Z,11Z,14Z)); Coenzyme A; Cytidine monophosphate; Cytidine triphosphate; Dihydroxyacetone phosphate; Glycerol 3-phosphate; Hydrogen Ion; LPA(16:0/0:0); NAD; NADH; PA(16:0/16:0); PG(16:0/16:0); PGP(16:0/16:0); Palmityl-CoA; Phosphate; Pyrophosphate; Water

Summary
Cardiolipin (CL) is an important component of the inner mitochondrial membrane where it constitutes about 20% of the total lipid composition. It is essential for the optimal function of numerous enzymes that are involved in mitochondrial energy metabolism (Wikipedia). Cardiolipin biosynthesis occurs mainly in the mitochondria, but there also exists an alternative synthesis route for CDP-diacylglycerol that takes place in the endoplasmic reticulum. This second route may supplement this pathway. All membrane-localized enzymes are coloured dark green in the image. First, dihydroxyacetone phosphate (or glycerone phosphate) from glycolysis is used by the cytosolic enzyme glycerol-3-phosphate dehydrogenase [NAD(+)] to synthesize sn-glycerol 3-phosphate. Second, the mitochondrial outer membrane enzyme glycerol-3-phosphate acyltransferase esterifies an acyl-group to the sn-1 position of sn-glycerol 3-phosphate to form 1-acyl-sn-glycerol 3-phosphate (lysophosphatidic acid or LPA). Third, the enzyme 1-acyl-sn-glycerol-3-phosphate acyltransferase converts LPA into phosphatidic acid (PA or 1,2-diacyl-sn-glycerol 3-phosphate) by esterifying an acyl-group to the sn-2 position of the glycerol backbone. PA is then transferred to the inner mitochondrial membrane to continue cardiolipin synthesis. Fourth, magnesium-dependent phosphatidate cytidylyltransferase catalyzes the conversion of PA into CDP-diacylglycerol. Fifth, CDP-diacylglycerol--glycerol-3-phosphate 3-phosphatidyltransferase synthesizes phosphatidylglycerophosphate (PGP). Sixth, phosphatidylglycerophosphatase and protein-tyrosine phosphatase dephosphorylates PGP to form phosphatidylglycerol (PG). Last, cardiolipin synthase catalyzes the synthesis of cardiolipin by transferring a phosphatidyl group from a second CDP-diacylglycerol to PG.

References
PMID 22409430, PMID 28978773, PMID 26121959, PMID 7906398, PMID 9851916, PMID 24449268